One subsystem of 1352.14893 (emmamglass/ProbioticsAndWomensHealth), a genome-scale metabolic model of an organism or community that the file does not name: 4 reactions and 5 genes.
The model file names no subsystems; reactions are grouped by the subsystem or pathway that their identifiers have in BiGG, VMH, KEGG or MetaCyc, so a group may be only a fragment of its pathway.
Gene identifiers with a prefix, such as tfr:BR63_07750, appear to be sequence matches in KEGG and can belong to other species.

- 4-Coumarate + H+ -> 4-Vinylphenol + CO2 in the cytosol. phenylacrylic acid decarboxylase (EC 4.1.1.-), encoded by tfr:BR63_07750.
- Caffeate + H+ -> 3,4-Dihydroxystyrene + CO2 in the cytosol. rxn02415 (EC 4.1.1.-), encoded by tfr:BR63_07750.
- beta-D-Glucosyl-2-coumarinate + H2O <-> 2-Coumarinate + beta-D-Glucose in the cytosol. Beta-D-Glucosyl-2-Coumarinate Glucohydrolase (EC 3.2.1.21), encoded by noa:BKM31_32915 or efau:EFAU085_02770 or now:GBF35_11770.
- 5-Hydroxyferuloyl-CoA + S-Adenosyl-L-methionine <-> Sinapoyl-CoA + S-Adenosyl-homocysteine + H+ in the cytosol. S-Adenosyl-L-Methionine:Caffeoyl-Coa 3-O-Methyltransferase (EC 2.1.1.104), encoded by bce:BC4378.

Subsystem: Phenylpropanoid biosynthesis